Glyoxylate and dicarboxylate metabolism in Acinetobacter baumannii AB307 0294
Subsystem of AGORA2 Acinetobacter baumannii AB307 0294, a genome-scale metabolic model of Acinetobacter baumannii AB307 0294, version 2.01. It holds 14 reactions and 17 genes.

reaction | equation | compartment | EC | gene rule | PMID
FORAMD: formamidase | Formamide + H2O → Formate + Ammonium | cytosol | 3.5.1.49 | - | -
FDH: Formate Dehydrogenase | Formate + NAD+ → CO2 + NADH | cytosol | 1.2.1.2 | ABBFA_RS04190 or ABBFA_RS04195 | -
GLFRDO: glu-L[c]:ferredoxin oxidoreductase (transaminating) | Oxidized ferredoxin + 2 L-glutamate ⇌ 2-Oxoglutarate + Reduced ferredoxin + L-glutamine | cytosol | 1.4.7.1 | 557600.4.1372_5.peg | -
GLXS: Glyoxylate synthase, reversible | CoA + H+ + L-malate ⇌ Acetyl-CoA + glyoxylate + H2O | cytosol | 2.3.3.9 | 557600.4.1824_45.peg | -
GLXO1: Glyoxylate Oxidase | glyoxylate + H2O + NAD+ → 2 H+ + NADH + oxalate(2-) | cytosol | - | ABBFA_RS15310 or ABBFA_RS13155 or ABBFA_RS12095 or ABBFA_RS06760 or ABBFA_RS04995 or ABBFA_RS10680 | -
GLYCLTDx: Glycolate dehydrogenase (NAD) | glyoxylate + H+ + NADH → glycolate + NAD+ | cytosol | 1.1.1.26 | ABBFA_RS05905 and ABBFA_RS05905 | -
GLYCLTDy: Glycolate Dehydrogenase (NADP) | glyoxylate + H+ + NADPH → glycolate + NADP+ | cytosol | 1.1.1.79 | ABBFA_RS05905 and ABBFA_RS05905 | -
HPYRI: hydroxypyruvate isomerase | 3-hydroxypyruvate ⇌ 2-Hydroxy-3-oxopropanoate | cytosol | 5.3.1.22 | ABBFA_RS14830 | -
TRSAR: tartronate semialdehyde reductase irreversible | 2-Hydroxy-3-oxopropanoate + H+ + NADH → D-glycerate + NAD+ | cytosol | - | ABBFA_RS08295 | -
TARCGLYL: (R,R)-tartrate carboxy-lyase (D-glycerate-forming) | H+ + L-tartrate ⇌ CO2 + D-glycerate | cytosol | 4.1.1.73 | ABBFA_RS13690 and ABBFA_RS13690 | -
TRSARry: tartronate semialdehyde reductase, NADP | 2-Hydroxy-3-oxopropanoate + H+ + NADPH ⇌ D-glycerate + NADP+ | cytosol | 1.1.1.60 | ABBFA_RS08295 | -
PGLYCP: Phosphoglycolate Phosphatase | 2-phosphonatoglycolate(3-) + H2O → glycolate + phosphate | cytosol | 3.1.3.18 | ABBFA_RS13825 or ABBFA_RS00410 or ABBFA_RS16185 | -
TARTRDH: tartrate dehydrogenase | NAD+ + L-tartrate ⇌ H+ + NADH + Oxaloglycolate | cytosol | 1.1.1.93 | ABBFA_RS13690 and ABBFA_RS13690 | -
TARTRDH2: meso-Tartaric acid:NAD+ oxidoreductase | NAD+ + meso-Tartrate ⇌ H+ + NADH + Oxaloglycolate | cytosol | 1.1.1.93 | ABBFA_RS13690 and ABBFA_RS13690 | -